Lactobacillus acidophilus CIRM-BIA 445 (Tjmoutinho/Lactobacillus): Glycolysis / Gluconeogenesis
Organism: Lactobacillus acidophilus
17 reactions and 23 genes.
The model file names no subsystems; reactions are grouped by the subsystem or pathway that their identifiers have in BiGG, VMH, KEGG or MetaCyc, so a group may be only a fragment of its pathway.

1. ATP:oxaloacetate carboxy-lyase (transphosphorylating;phosphoenolpyruvate-forming), EC 4.1.1.49
   ATP + Oxaloacetate -> ADP + CO2 + Phosphoenolpyruvate  (cytosol)
   Genes: 1226678_._3_._peg_._278

2. ITP:oxaloacetate carboxy-lyase (adding ITP; phosphoenolpyruvate-forming), EC 4.1.1.32
   Oxaloacetate + ITP <-> CO2 + Phosphoenolpyruvate + IDP  (cytosol)
   Genes: 1226678_._3_._peg_._717

3. ATP:pyruvate 2-O-phosphotransferase, EC 2.7.1.40
   ATP + Pyruvate <-> ADP + Phosphoenolpyruvate + H+  (cytosol)
   Genes: 1226678_._3_._peg_._735

4. 2-phospho-D-glycerate hydro-lyase (phosphoenolpyruvate-forming), EC 4.2.1.11
   2-Phospho-D-glycerate <-> H2O + Phosphoenolpyruvate  (cytosol)
   Genes: 1226678_._3_._peg_._673

5. Salicin 6-phosphate glucohydrolase, EC 3.2.1.86
   H2O + Salicin-6P -> beta-D-Glucose 6-phosphate + Saligenin  (cytosol)
   Genes: (1226678_._3_._peg_._1159 or 1226678_._3_._peg_._1357 or 1226678_._3_._peg_._1486 or 1226678_._3_._peg_._47 or 1226678_._3_._peg_._527 or 1226678_._3_._peg_._669) or (1226678_._3_._peg_._1159 or 1226678_._3_._peg_._1357 or 1226678_._3_._peg_._1486 or 1226678_._3_._peg_._47 or 1226678_._3_._peg_._527 or 1226678_._3_._peg_._669)

6. beta-D-Glucose 6-phosphate ketol-isomerase, EC 5.3.1.9
   beta-D-Glucose 6-phosphate <-> D-fructose-6-phosphate  (cytosol)
   Genes: 1226678_._3_._peg_._553

7. alpha-D-Glucose 6-phosphate ketol-isomerase, EC 5.1.3.15, 5.3.1.9
   D-glucose-6-phosphate <-> beta-D-Glucose 6-phosphate  (cytosol)
   Genes: 1226678_._3_._peg_._553

8. D-Glyceraldehyde-3-phosphate:NAD+ oxidoreductase(phosphorylating), EC 1.2.1.12, 1.2.1.59
   NAD + Phosphate + Glyceraldehyde3-phosphate <-> NADH + H+ + 1,3-Bisphospho-D-glycerate  (cytosol)
   Genes: 1226678_._3_._peg_._502

9. ATP:3-phospho-D-glycerate 1-phosphotransferase, EC 2.7.2.3
   ATP + 3-Phosphoglycerate <-> ADP + 1,3-Bisphospho-D-glycerate  (cytosol)
   Genes: 1226678_._3_._peg_._504

10. GTP:oxaloacetate carboxy-lyase (adding GTP;phosphoenolpyruvate-forming), EC 4.1.1.32
   Oxaloacetate + GTP -> CO2 + GDP + Phosphoenolpyruvate  (cytosol)
   Genes: 1226678_._3_._peg_._717

11. (S)-Lactate:NAD+ oxidoreductase, EC 1.1.1.27
   NAD + L-Lactate <-> NADH + Pyruvate + H+  (cytosol)
   Genes: (1226678_._3_._peg_._1303 or 1226678_._3_._peg_._692 or 1226678_._3_._peg_._89) or (1226678_._3_._peg_._1303 or 1226678_._3_._peg_._692 or 1226678_._3_._peg_._89)

12. D-glyceraldehyde-3-phosphate aldose-ketose-isomerase, EC 5.3.1.1
   Glyceraldehyde3-phosphate <-> Glycerone-phosphate  (cytosol)
   Genes: 1226678_._3_._peg_._505

13. Arbutin 6-phosphate glucohydrolase, EC 3.2.1.86
   H2O + Arbutin-6P -> Quinol + beta-D-Glucose 6-phosphate  (cytosol)
   Genes: (1226678_._3_._peg_._1159 or 1226678_._3_._peg_._1357 or 1226678_._3_._peg_._1486 or 1226678_._3_._peg_._47 or 1226678_._3_._peg_._527 or 1226678_._3_._peg_._669) or (1226678_._3_._peg_._1159 or 1226678_._3_._peg_._1357 or 1226678_._3_._peg_._1486 or 1226678_._3_._peg_._47 or 1226678_._3_._peg_._527 or 1226678_._3_._peg_._669)

14. 2-Phospho-D-glycerate 2,3-phosphomutase, EC 5.4.2.1, 5.4.2.11, 5.4.2.12
   2-Phospho-D-glycerate <-> 3-Phosphoglycerate  (cytosol)
   Genes: 1226678_._3_._peg_._160 or 1226678_._3_._peg_._8

15. Ethanol:NAD+ oxidoreductase, EC 1.1.1.1, 1.1.1.71
   NAD + Ethanol <-> NADH + H+ + Acetaldehyde  (cytosol)
   Genes: (1226678_._3_._peg_._272 or 1226678_._3_._peg_._926) or (1226678_._3_._peg_._272 or 1226678_._3_._peg_._926)

16. alpha-D-Glucose 1-phosphate 1,6-phosphomutase, EC 5.4.2.2, 5.4.2.5
   Glucose-1-phosphate <-> D-glucose-6-phosphate  (cytosol)
   Genes: 1226678_._3_._peg_._1636

17. D-glucose 1-epimerase, EC 5.1.3.3
   D-Glucose <-> beta-D-Glucose  (cytosol)
   Genes: 1226678_._3_._peg_._1248

Genes: 1226678_._3_._peg_._278, 1226678_._3_._peg_._717, 1226678_._3_._peg_._735, 1226678_._3_._peg_._1159, 1226678_._3_._peg_._1357, 1226678_._3_._peg_._1486, 1226678_._3_._peg_._47, 1226678_._3_._peg_._527, 1226678_._3_._peg_._669, 1226678_._3_._peg_._502, 1226678_._3_._peg_._553, 1226678_._3_._peg_._1303, 1226678_._3_._peg_._692, 1226678_._3_._peg_._89, 1226678_._3_._peg_._505, 1226678_._3_._peg_._504, 1226678_._3_._peg_._160, 1226678_._3_._peg_._8, 1226678_._3_._peg_._272, 1226678_._3_._peg_._926, 1226678_._3_._peg_._673, 1226678_._3_._peg_._1636, 1226678_._3_._peg_._1248